KBase model GCF_000025905.1: Alternate Carbon Metabolism
Organism: Coraliomargarita akajimensis DSM 45221
5 reactions and 6 genes.
The model file names no subsystems; reactions are grouped by the subsystem or pathway that their identifiers have in BiGG, VMH, KEGG or MetaCyc, so a group may be only a fragment of its pathway.

1. Lactose galactohydrolase, EC 3.2.1.108, 3.2.1.23
   H2O + LACT ⇌ D-Glucose + Galactose  (cytosol)
   Genes: CAKA_RS01080 and CAKA_RS01755 and CAKA_RS02930 and CAKA_RS03670

2. Amylomaltase (maltohexaose), EC 2.4.1.25
   Maltose + Maltohexaose ⇌ D-Glucose + Maltoheptaose  (cytosol)
   Genes: CAKA_RS03370

3. Glycolate oxidase
   Glycolate + Ubiquinone-8 ⇌ Glyoxalate + Ubiquinol-8  (cytosol)
   Genes: CAKA_RS07920

4. Glycolate oxidase
   Glycolate + Menaquinone 8 → Glyoxalate + Menaquinol 8  (cytosol)
   Genes: CAKA_RS07920

5. Glycolate oxidase
   Glycolate + 2-Demethylmenaquinone 8 → Glyoxalate + 2-Demethylmenaquinol 8  (cytosol)
   Genes: CAKA_RS07920

Genes: CAKA_RS01080, CAKA_RS01755, CAKA_RS02930, CAKA_RS03670, CAKA_RS07920, CAKA_RS03370